A KEGG organism pathway
Organism: Variovorax paradoxus EPS (Prokaryotes > Bacteria > Betaproteobacteria > Variovorax)
Genes are placed on KEGG's reference pathway by orthology. The organism may not use every step.

[Reactions]
Penicillin => 6-Aminopenicillanate. Penicillin + H2O <=> Carboxylate + 6-Aminopenicillanate (R02170, EC 3.5.1.11). Catalysed by penicillin G amidase: Varpa_3993.
Penicillin => Penicilloic acid. Penicillin + H2O <=> Penicilloic acid (R06363, EC 3.5.2.6). Catalysed by beta-lactamase class A: Varpa_2415.

The pathway described above: Penicillin and cephalosporin biosynthesis - Variovorax paradoxus EPS
KEGG pathway vpe00311
Class: Metabolism > Biosynthesis of other secondary metabolites
